Thiamine metabolism in Yarrowia lipolytica
Subsystem of v4.1.2 (Halion1/dFBA-Y.lipo), a genome-scale metabolic model of Yarrowia lipolytica. It holds 13 reactions and 7 genes.

reaction | equation | compartment | EC | gene rule | PMID
acid phosphatase (secreted) | H2O + FMN → phosphate + riboflavin | extracellular | 3.1.3.2 | YALI0C06930g | 13405892
adenylate kinase | AMP + ATP → 2 ADP | cytoplasm | 2.7.4.3 | YALI0B00704g | -
adenylate kinase | AMP + ATP → 2 ADP | mitochondrion | 2.7.4.10 | YALI0F26521g | -
adenylate kinase (GTP) | AMP + GTP ⇌ ADP + GDP | mitochondrion | 2.7.4.10 | YALI0F26521g | -
alkaline phosphatase (dihydroneopterin) | 7,8-dihydroneopterin 3'-triphosphate + 3 H2O → 7,8-dihydroneopterin + 2 H+ + 3 phosphate | cytoplasm | 3.1.3.1, 3.1.3.54, 3.1.7.6 | YALI0F16709g | -
hydroxyethylthiazole kinase | 5-(2-hydroxyethyl)-4-methylthiazole + ATP → 4-methyl-5-(2-phosphonooxyethyl)thiazole + ADP + H+ | cytoplasm | 2.5.1.3, 2.7.1.50 | YALI0C15554g | -
thiamine-phosphate diphosphorylase | 4-amino-2-methyl-5-diphosphomethylpyrimidine + 4-methyl-5-(2-phosphonooxyethyl)thiazole + H+ → diphosphate + TMP | cytoplasm | 2.5.1.3, 2.7.1.50 | YALI0C15554g | -
hydroxymethylpyrimidine kinase (ATP) | 4-amino-5-hydroxymethyl-2-methylpyrimidine + ATP → 4-amino-2-methyl-5-phosphomethylpyrimidine + ADP + H+ | cytoplasm | 2.7.1.49, 2.7.4.7 | YALI0E04224g | -
phosphomethylpyrimidine kinase | 4-amino-2-methyl-5-phosphomethylpyrimidine + ATP → 4-amino-2-methyl-5-diphosphomethylpyrimidine + ADP | cytoplasm | 2.7.1.49, 2.7.4.7 | YALI0E04224g | 10383756
thiamin diphosphatase | 2 H2O + TDP → H+ + 2 phosphate + thiamine | extracellular | 3.1.3.2 | YALI0C06930g | -
thiamin phosphatase | H2O + TMP → phosphate + thiamine | extracellular | 3.1.3.2 | YALI0C06930g | -
thiamine diphosphokinase | ATP + thiamine → AMP + H+ + TDP | cytoplasm | 2.7.6.2 | YALI0E21351g | -
thiamine-diphosphate kinase | ATP + TDP → ADP + TTP | cytoplasm | 2.7.6.2 | YALI0E21351g | -